1017.4 (emmamglass/ProbioticsAndWomensHealth): D-Glutamine and D-glutamate metabolism
Organism: Capnocytophaga gingivalis
4 reactions and 5 genes.
The model file names no subsystems; reactions are grouped by the subsystem or pathway that their identifiers have in BiGG, VMH, KEGG or MetaCyc, so a group may be only a fragment of its pathway.
Gene identifiers with a prefix, such as cgh:CGC50_08985, appear to be sequence matches in KEGG and can belong to other species.

1. UDP-N-acetylmuramate:L-alanine ligase (ADP-forming) (rxn02286_c), EC 6.3.2.8
   UDP-MurNAc + ATP + L-Alanine => UDP-N-acetylmuramoyl-L-alanine + ADP + Phosphate + H+  (cytosol)
   Genes: cgh:CGC50_08985 or dae:Dtox_1056

2. UDP-N-acetylmuramoyl-L-alanine:D-glutamate ligase(ADP-forming) (rxn02008_c), EC 6.3.2.9
   UDP-N-acetylmuramoyl-L-alanine + ATP + D-Glutamate => UDP-N-acetylmuramoyl-L-alanyl-D-glutamate + ADP + Phosphate + H+  (cytosol)
   Genes: cgh:CGC50_05605

3. Glutamate Racemase (rxn00193_c), EC 5.1.1.3
   L-Glutamate <=> D-Glutamate  (cytosol)
   Genes: cgh:CGC50_09845

4. D-Glutamine amidohydrolase (rxn01153_c), EC 3.5.1.2, 3.5.1.35, 3.5.1.38
   D-Glutamine + H2O => NH3 + D-Glutamate  (cytosol)
   Genes: cgh:CGC50_09640